A KEGG organism pathway
Organism: Salmonella enterica subsp. enterica serovar Gallinarum/pullorum RKS5078 (Prokaryotes > Bacteria > Enterobacteria > Salmonella)
The steps and any description are KEGG's general ones. This genome's genes are matched to them by orthology.

Reaction sequence 1
1. Sulfate <=> Adenylyl sulfate. ATP + Sulfate <=> Diphosphate + Adenylyl sulfate (R00529, EC 2.7.7.4). Catalysed by sulfate adenylyltransferase subunit 1: cysN (SPUL_2933); sulfate adenylyltransferase subunit 2: cysD (SPUL_2934).
2. Adenylyl sulfate => 3'-Phosphoadenylyl sulfate. ATP + Adenylyl sulfate <=> ADP + 3'-Phosphoadenylyl sulfate (R00509, EC 2.7.1.25). Catalysed by adenylylsulfate kinase: cysC (SPUL_2932).
3. 3'-Phosphoadenylyl sulfate => Sulfite. Thioredoxin + 3'-Phosphoadenylyl sulfate <=> Thioredoxin disulfide + Sulfite + Adenosine 3',5'-bisphosphate (R02021, EC 1.8.4.8). Catalysed by phosphoadenosine phosphosulfate reductase: cysH (SPUL_2945).
4. Sulfite <=> Hydrogen sulfide. Hydrogen sulfide + 3 NADP+ + 3 H2O <=> Sulfite + 3 NADPH + 3 H+ (R00858, EC 1.8.1.2). Catalysed by sulfite reductase (NADPH) flavoprotein alpha-component: cysJ (SPUL_2947); sulfite reductase (NADPH) hemoprotein beta-component: cysI (SPUL_2946); anaerobic sulfite reductase subunit C: asrC (SPUL_0325); anaerobic sulfite reductase subunit B: asrB (SPUL_0326).

Reaction sequence 2
1. L-Serine => O-Acetyl-L-serine. L-Serine + Acetyl-CoA <=> O-Acetyl-L-serine + CoA (R00586, EC 2.3.1.30). Catalysed by serine O-acetyltransferase: cysE (SPUL_3865).
2. O-Acetyl-L-serine + Hydrogen sulfide => L-Cysteine. O-Acetyl-L-serine + Hydrogen sulfide <=> L-Cysteine + Acetate (R00897, EC 2.5.1.47). Catalysed by cysteine synthase: cysK (SPUL_0452), SPUL_2506.

Further reactions
- 3'-Phosphoadenylyl sulfate => Adenylyl sulfate. 3'-Phosphoadenylyl sulfate + H2O <=> Adenylyl sulfate + Orthophosphate (R00508, EC 3.1.3.7). Catalysed by 3'(2'), 5'-bisphosphate nucleotidase: cysQ (SPUL_4396).
- Sulfite <=> Hydrogen sulfide. Sulfite + 3 NADH + 3 H+ <=> Hydrogen sulfide + 3 NAD+ + 3 H2O (R10146). Catalysed by anaerobic sulfite reductase subunit C: asrC; anaerobic sulfite reductase subunit B: asrB.
- O-Succinyl-L-homoserine + Hydrogen sulfide => Succinate + L-Homocysteine. O-Succinyl-L-homoserine + Hydrogen sulfide <=> L-Homocysteine + Succinate (R01288, EC 2.5.1.48). Catalysed by cystathionine gamma-synthase: metB (SPUL_3561).
- Dimethyl sulfoxide => Dimethyl sulfide. Dimethyl sulfide + Menaquinone + H2O <=> Dimethyl sulfoxide + Menaquinol (R09501, EC 1.8.5.3). Catalysed by anaerobic dimethyl sulfoxide reductase subunit B: dmsB1 (SPUL_1313), dmsB (SPUL_2042), dmsB2 (SPUL_4298); anaerobic dimethyl sulfoxide reductase subunit C: dmsC1 (SPUL_2041), dmsC2 (SPUL_4299).
- Thiosulfate => Sulfite. Thiosulfate + Cyanide ion <=> Sulfite + Thiocyanate (R01931, EC 2.8.1.1). Catalysed by thiosulfate/3-mercaptopyruvate sulfurtransferase: sseA (SPUL_0345); thiosulfate sulfurtransferase: SPUL_4055; thiosulfate sulfurtransferase: pspE (SPUL_1494).
- Thiosulfate <=> Hydrogen sulfide + Sulfite. Thiosulfate + Menaquinol <=> Sulfite + Hydrogen sulfide + Menaquinone (R10149, EC 1.8.5.5). Catalysed by thiosulfate reductase / polysulfide reductase chain A: phsA (SPUL_0835); thiosulfate reductase electron transport protein: phsB (SPUL_0836); thiosulfate reductase cytochrome b subunit: phsC (SPUL_0837).
- Tetrathionate => Thiosulfate. Tetrathionate + 2 e- <=> 2 Thiosulfate (R10150). Catalysed by tetrathionate reductase subunit A: ttrA (SPUL_1200); tetrathionate reductase subunit C: ttrC (SPUL_1201).
- L-Homoserine => O-Succinyl-L-homoserine. Succinyl-CoA + L-Homoserine <=> CoA + O-Succinyl-L-homoserine (R01777, EC 2.3.1.46). Catalysed by homoserine O-succinyltransferase/O-acetyltransferase: metA (SPUL_4187).

Other genes on the map
- cysA (SPUL_0439): sulfate transport ATP-binding protein CysA [K02045; EC 7.3.2.3]
- cysW (SPUL_0438): sulfate transport system permease protein CysW [K02047]
- cysP (SPUL_0436): thiosulfate-binding protein precursor [K02048]
- sbp (SPUL_3601): periplasmic sulfate binding protein [K23163]

The pathway described above: Sulfur metabolism - Salmonella enterica subsp. enterica serovar Gallinarum/pullorum RKS5078
KEGG pathway sel00920
Class: Metabolism > Energy metabolism

Modules complete in this genome
- Cysteine biosynthesis, serine => cysteine (M00021)
- Assimilatory sulfate reduction, sulfate => H2S (M00176)
